SRR9205717.asm1 (Gibbons-Lab/2021_microbiome_course_data): Alanine and Aspartate Metabolism
Organism: an organism or community that the file does not name
9 reactions and 13 genes.
The model file names no subsystems; reactions are grouped by the subsystem or pathway that their identifiers have in BiGG, VMH, KEGG or MetaCyc, so a group may be only a fragment of its pathway.

- L-Alanine ⇌ D-Alanine in the cytosol. Alanine racemase (EC 5.1.1.1), encoded by k141_31_25 or k141_95_268.
- 2-Oxoglutarate + L-Alanine ⇌ L-Glutamate + Pyruvate in the cytosol. L-alanine transaminase (EC 2.6.1.2), encoded by k141_61_155 or k141_65_365 or k141_72_6.
- 2-Oxoglutarate + L-Aspartate ⇌ L-Glutamate + Oxaloacetate in the cytosol. Aspartate transaminase (EC 2.6.1.1), encoded by k141_61_155 or k141_65_365 or k141_72_6 or k141_98_344.
- L-Asparagine + H2O → L-Aspartate + Ammonium in the periplasm. L-asparaginase (EC 3.5.1.1, 3.5.1.38, 3.5.5.4), encoded by k141_8_465 or k141_98_80.
- L-Asparagine + H2O → L-Aspartate + Ammonium in the cytosol. L-asparaginase (EC 3.5.1.1, 3.5.1.38, 3.5.5.4), encoded by k141_37_15 or k141_8_465 or k141_98_80.
- L-Aspartate + ATP + L-Glutamine + H2O → AMP + L-Asparagine + L-Glutamate + H+ + Diphosphate in the cytosol. Asparagine synthase (glutamine-hydrolysing) (EC 6.3.5.4), encoded by k141_37_15 or k141_98_108.
- L-Aspartate + ATP + Ammonium → AMP + L-Asparagine + H+ + Diphosphate in the cytosol. Asparagine synthetase (EC 6.3.1.1, 6.3.5.4), encoded by k141_101_196 or k141_8_465 or k141_98_108.
- L-Aspartate + H2O + O2 → Hydrogen peroxide + Ammonium + Oxaloacetate in the cytosol. L-aspartate oxidase (EC 1.4.3.16, 1.4.3.2), encoded by k141_119_88.
- L-Aspartate → Fumarate + Ammonium in the cytosol. L-aspartase (EC 4.3.1.1), encoded by k141_8_467.